One subsystem of AGORA2 Staphylococcus aureus M0240, a genome-scale metabolic model of Staphylococcus aureus M0240, version 2.01: 21 reactions and 20 genes.

reaction | equation | compartment | EC | gene rule | PMID
aconitase (half-reaction A, Citrate hydro-lyase) | Citrate <-> cis-Aconitate + H2O | cytosol | 4.2.1.3 | B956_RS14085 and unknown gene | -
aconitase (half-reaction B, Isocitrate hydro-lyase) | cis-Aconitate + H2O <-> Isocitrate | cytosol | 4.2.1.3 | B956_RS14085 and unknown gene | -
isocitrate dehydrogenase NAD irreversible | Isocitrate + NAD+ -> 2-Oxoglutarate + CO2 + NADH | cytosol | - | - | -
2-oxoglutarate synthase (rev) | CO2 + Reduced ferredoxin + Succinyl-CoA <-> 2-Oxoglutarate + CoA + Oxidized ferredoxin + H+ | cytosol | 1.2.7.3 | 1224923.3.1185_14.peg | -
2-oxoglutarate dehydrogenase | 2-Oxoglutarate + H+ + Thiamine diphosphate -> 3-Carboxy-1-hydroxypropyl-ThPP + CO2 | cytosol | 1.2.4.2 | 1224923.3.1309_12.peg or 1224923.3.1310_11.peg | -
3-Carboxy-1-hydroxypropyl-ThPP:lipoamide | 3-Carboxy-1-hydroxypropyl-ThPP + lipoamide <-> S-Succinyldihydrolipoamide + Thiamine diphosphate | cytosol | 1.2.4.2 | 1224923.3.1309_12.peg or 1224923.3.1310_11.peg | -
Isocitrate Dehydrogenase (NADP) | Isocitrate + NADP+ -> 2-Oxoglutarate + CO2 + NADPH | cytosol | 1.1.1.42 | 1224923.3.1598_7.peg | -
Oxaloacetate synthase, reversible | Citrate + CoA + H+ <-> Acetyl-CoA + H2O + Oxaloacetate | cytosol | 2.3.3.1, 2.3.3.3, 4.1.3.7 | 1224923.3.1599.peg | -
Malate Dehydrogenase | L-malate + NAD+ <-> H+ + NADH + Oxaloacetate | cytosol | 1.1.1.299, 1.1.1.37 | 1224923.3.136_38.peg | -
phosphoenolpyruvate carboxykinase | ATP + Oxaloacetate -> ADP + CO2 + Phosphoenolpyruvate | cytosol | 4.1.1.49 | 1224923.3.1689_20.peg | -
succinate dehyrdogenase | FADH2 + Ubiquinone-8 <-> FAD + Ubiquinol-8 | cytosol | 1.3.99.1 | (B956_RS13070 and B956_RS13065) or B956_RS13060 | -
fumarate reductase | Fumarate + Ubiquinol-8 -> Ubiquinone-8 + Succinate | cytosol | 1.3.99.1 | - | -
succinate dehydrogenase | FAD + Succinate <-> FADH2 + Fumarate | cytosol | 1.3.5.2 | B956_RS13070 and B956_RS13065 and B956_RS13060 | -
Fumarase | Fumarate + H2O <-> L-malate | cytosol | 4.2.1.2 | 1224923.3.1749_36.peg | -
(S)-Malate:FAD oxidoreductase, irreversible | FAD + L-malate -> FADH2 + Oxaloacetate | cytosol | - | B956_RS05645 or B956_RS06820 | -
Malate dehydrogenase (ubiquinone 8 as acceptor) | L-malate + Ubiquinone-8 -> Oxaloacetate + Ubiquinol-8 | cytosol | 1.1.5.4 | 1224923.3.2242_40.peg | -
Malate dehydrogenase (menaquinone 8 as acceptor) | L-malate + Menaquinone 8 -> Menaquinol 8 + Oxaloacetate | cytosol | 1.1.5.4 | 1224923.3.2242_40.peg | -
succinate dehydrogenase (irreversible) | Ubiquinone-8 + Succinate -> Fumarate + Ubiquinol-8 | cytosol | 1.3.5.2 | 1224923.3.1039_32.peg or 1224923.3.1040_27.peg or 1224923.3.1041_28.peg | -
succinate dehydrogenase (irreversible) (menaquinone8) | Menaquinone 8 + Succinate -> Fumarate + Menaquinol 8 | cytosol | - | 1224923.3.1039_32.peg or 1224923.3.1040_27.peg or 1224923.3.1041_28.peg | -
succinyl-CoA synthetase (ADP-forming) | ATP + CoA + Succinate <-> ADP + phosphate + Succinyl-CoA | cytosol | 6.2.1.5 | 1224923.3.1141_21.peg or 1224923.3.1142_20.peg | -
succinyl-CoA:enzyme N6-(dihydrolipoyl)lysine S-succinyltransferase, irreversible | dihydrolipoamide + Succinyl-CoA -> S-Succinyldihydrolipoamide + CoA | cytosol | - | 1224923.3.1309_12.peg or 1224923.3.1310_11.peg | -

Subsystem: Citric acid cycle